Metabolic pathways - Caulobacter mirabilis (part 4 of 8)
KEGG pathway cmb01100
Organism: Caulobacter mirabilis (Prokaryotes > Bacteria > Alphaproteobacteria > Caulobacter)
The steps and any description are KEGG's general ones. This genome's genes are matched to them by orthology.

[Histidine biosynthesis, PRPP => histidine (module M00026, partly present)]
Step 2: 1-(5-Phospho-D-ribosyl)-ATP <=> Phosphoribosyl-AMP. 1-(5-Phospho-D-ribosyl)-ATP + H2O <=> Phosphoribosyl-AMP + Diphosphate (R04035, EC 3.6.1.31). Catalysed by phosphoribosyl-ATP pyrophosphohydrolase: CSW64_20755.
Step 3: Phosphoribosyl-AMP <=> 5-(5-Phospho-D-ribosylaminoformimino)-1-(5-phosphoribosyl)-imidazole-4-carboxamide. Phosphoribosyl-AMP + H2O <=> 5-(5-Phospho-D-ribosylaminoformimino)-1-(5-phosphoribosyl)-imidazole-4-carboxamide (R04037, EC 3.5.4.19). Catalysed by phosphoribosyl-AMP cyclohydrolase: CSW64_19090.
Step 4: 5-(5-Phospho-D-ribosylaminoformimino)-1-(5-phosphoribosyl)-imidazole-4-carboxamide <=> N-(5'-Phospho-D-1'-ribulosylformimino)-5-amino-1-(5''-phospho-D-ribosyl)-4-imidazolecarboxamide (R04640, EC 5.3.1.16). Catalysed by phosphoribosylformimino-5-aminoimidazole carboxamide ribotide isomerase: hisA (CSW64_20765).
Step 5: N-(5'-Phospho-D-1'-ribulosylformimino)-5-amino-1-(5''-phospho-D-ribosyl)-4-imidazolecarboxamide <=> D-erythro-1-(Imidazol-4-yl)glycerol 3-phosphate. N-(5'-Phospho-D-1'-ribulosylformimino)-5-amino-1-(5''-phospho-D-ribosyl)-4-imidazolecarboxamide + L-Glutamine <=> D-erythro-1-(Imidazol-4-yl)glycerol 3-phosphate + 1-(5'-Phosphoribosyl)-5-amino-4-imidazolecarboxamide + L-Glutamate (R04558, EC 4.3.2.10). Catalysed by imidazole glycerol-phosphate synthase subunit HisF: CSW64_20760; imidazole glycerol-phosphate synthase subunit HisH: CSW64_20770.
Step 6: D-erythro-1-(Imidazol-4-yl)glycerol 3-phosphate <=> 3-(Imidazol-4-yl)-2-oxopropyl phosphate. D-erythro-1-(Imidazol-4-yl)glycerol 3-phosphate <=> 3-(Imidazol-4-yl)-2-oxopropyl phosphate + H2O (R03457, EC 4.2.1.19). Catalysed by imidazoleglycerol-phosphate dehydratase: CSW64_20775.
Step 7: 3-(Imidazol-4-yl)-2-oxopropyl phosphate <=> L-Histidinol phosphate. L-Histidinol phosphate + 2-Oxoglutarate <=> 3-(Imidazol-4-yl)-2-oxopropyl phosphate + L-Glutamate (R03243, EC 2.6.1.9). Catalysed by histidinol-phosphate aminotransferase: CSW64_14970.
Step 8: L-Histidinol phosphate <=> L-Histidinol. Reaction R03013. No gene is listed for this step.
Step 9: L-Histidinol <=> L-Histidinal. L-Histidinol + NAD+ <=> L-Histidinal + NADH + H+ (R03012, EC 1.1.1.23). Catalysed by histidinol dehydrogenase: hisD (CSW64_14515).
Step 10: L-Histidinal <=> L-Histidine. L-Histidinal + H2O + NAD+ <=> L-Histidine + NADH + H+ (R01163, EC 1.1.1.23). Catalysed by histidinol dehydrogenase: hisD.

[KDO2-lipid A biosynthesis, Raetz pathway, LpxL-LpxM type (module M00060, partly present)]
Step 1: UDP-N-acetyl-alpha-D-glucosamine <=> UDP-3-O-(3-hydroxytetradecanoyl)-N-acetylglucosamine. (3R)-3-Hydroxytetradecanoyl-[acyl-carrier protein] + UDP-N-acetyl-alpha-D-glucosamine <=> Acyl-carrier protein + UDP-3-O-(3-hydroxytetradecanoyl)-N-acetylglucosamine (R04567, EC 2.3.1.129). Catalysed by UDP-N-acetylglucosamine acyltransferase: CSW64_10705.
Step 2: UDP-3-O-(3-hydroxytetradecanoyl)-N-acetylglucosamine <=> UDP-3-O-(3-hydroxytetradecanoyl)-D-glucosamine. UDP-3-O-(3-hydroxytetradecanoyl)-N-acetylglucosamine + H2O <=> UDP-3-O-(3-hydroxytetradecanoyl)-D-glucosamine + Acetate (R04587, EC 3.5.1.108). Catalysed by UDP-3-O-[3-hydroxymyristoyl] N-acetylglucosamine deacetylase: CSW64_16005.
Step 3: UDP-3-O-(3-hydroxytetradecanoyl)-D-glucosamine <=> UDP-2,3-bis(3-hydroxytetradecanoyl)glucosamine. UDP-3-O-(3-hydroxytetradecanoyl)-D-glucosamine + (3R)-3-Hydroxytetradecanoyl-[acyl-carrier protein] <=> UDP-2,3-bis(3-hydroxytetradecanoyl)glucosamine + Acyl-carrier protein (R04550, EC 2.3.1.191). Catalysed by UDP-3-O-[3-hydroxymyristoyl] glucosamine N-acyltransferase: lpxD (CSW64_10695).
Step 4: UDP-2,3-bis(3-hydroxytetradecanoyl)glucosamine <=> Lipid X. UDP-2,3-bis(3-hydroxytetradecanoyl)glucosamine + H2O <=> UMP + Lipid X (R04549, EC 3.6.1.54). Catalysed by UDP-2,3-diacylglucosamine hydrolase: CSW64_10710.
Step 5: UDP-2,3-bis(3-hydroxytetradecanoyl)glucosamine + Lipid X <=> Lipid A disaccharide. UDP-2,3-bis(3-hydroxytetradecanoyl)glucosamine + Lipid X <=> UDP + Lipid A disaccharide (R04606, EC 2.4.1.182). Catalysed by lipid-A-disaccharide synthase: lpxB (CSW64_10715).
Step 6: Lipid A disaccharide <=> 2,3,2'3'-Tetrakis(3-hydroxytetradecanoyl)-D-glucosaminyl-1,6-beta-D-glucosamine 1,4'-bisphosphate. ATP + Lipid A disaccharide <=> ADP + 2,3,2'3'-Tetrakis(3-hydroxytetradecanoyl)-D-glucosaminyl-1,6-beta-D-glucosamine 1,4'-bisphosphate (R04657, EC 2.7.1.130). Catalysed by tetraacyldisaccharide 4'-kinase: lpxK (CSW64_04145).
Step 7: 2,3,2'3'-Tetrakis(3-hydroxytetradecanoyl)-D-glucosaminyl-1,6-beta-D-glucosamine 1,4'-bisphosphate <=> 3-Deoxy-D-manno-octulosonyl-lipid IV(A). 2,3,2'3'-Tetrakis(3-hydroxytetradecanoyl)-D-glucosaminyl-1,6-beta-D-glucosamine 1,4'-bisphosphate + CMP-3-deoxy-D-manno-octulosonate <=> 3-Deoxy-D-manno-octulosonyl-lipid IV(A) + CMP (R04658, EC 2.4.99.12). Catalysed by 3-deoxy-D-manno-octulosonic-acid transferase: CSW64_04140.
Step 8: 3-Deoxy-D-manno-octulosonyl-lipid IV(A) <=> KDO2-lipid IVA. 3-Deoxy-D-manno-octulosonyl-lipid IV(A) + CMP-3-deoxy-D-manno-octulosonate <=> KDO2-lipid IVA + CMP (R05074, EC 2.4.99.13). Catalysed by 3-deoxy-D-manno-octulosonic-acid transferase: CSW64_04140.
Step 9: KDO2-lipid IVA <=> Lauroyl-KDO2-lipid IV(A). Dodecanoyl-[acyl-carrier protein] + KDO2-lipid IVA <=> Lauroyl-KDO2-lipid IV(A) + Acyl-carrier protein (R05146, EC 2.3.1.241). Catalysed by Kdo2-lipid IVA lauroyltransferase/acyltransferase: CSW64_16860.
Step 10: Lauroyl-KDO2-lipid IV(A) <=> KDO2-lipid A. Reaction R05075. No gene is listed for this step.

[Methionine biosynthesis, aspartate => homoserine => methionine (module M00017, partly present)]
Step 1: L-Aspartate <=> 4-Phospho-L-aspartate. Reaction R00480 (CSW64_03850), as in step 1 of module M00016.
Step 2: 4-Phospho-L-aspartate <=> L-Aspartate 4-semialdehyde. Reaction R02291 (CSW64_06065, CSW64_19545), as in step 2 of module M00016.
Step 3: L-Aspartate 4-semialdehyde <=> L-Homoserine. Reaction R01773 (CSW64_10450), as in step 3 of module M00018. Alternatively: Reaction R01775 (CSW64_10450), as in step 3 of module M00018.
Step 4: L-Homoserine <=> O-Succinyl-L-homoserine. Succinyl-CoA + L-Homoserine <=> CoA + O-Succinyl-L-homoserine (R01777, EC 2.3.1.46). Catalysed by homoserine O-acetyltransferase/O-succinyltransferase: CSW64_04430.
Step 5: O-Succinyl-L-homoserine <=> L-Cystathionine. Reaction R03260. No gene is listed for this step.
Step 6: From the product of step 3: L-Homoserine <=> O-Phospho-L-homoserine. Reaction R01771 (thrB), as in step 4 of module M00018.
Step 7: O-Phospho-L-homoserine <=> L-Cystathionine. Reaction R13363. No gene is listed for this step.
Step 8: L-Cystathionine <=> L-Homocysteine. L-Cystathionine + H2O <=> L-Homocysteine + Ammonia + Pyruvate (R01286, EC 4.4.1.13). Catalysed by cysteine-S-conjugate beta-lyase: metC (CSW64_10560).
Step 9: L-Homocysteine <=> L-Methionine. 5-Methyltetrahydrofolate + L-Homocysteine <=> Tetrahydrofolate + L-Methionine (R00946, EC 2.1.1.13). Catalysed by 5-methyltetrahydrofolate--homocysteine methyltransferase: CSW64_07070, CSW64_07085. Alternatively: 5-Methyltetrahydropteroyltri-L-glutamate + L-Homocysteine <=> Tetrahydropteroyltri-L-glutamate + L-Methionine (R04405, EC 2.1.1.14). Catalysed by 5-methyltetrahydropteroyltriglutamate--homocysteine methyltransferase: CSW64_06700, CSW64_18000.

[Heme biosynthesis, plants and bacteria, glutamate => heme (module M00121, partly present)]
Step 1: L-Glutamate <=> L-Glutamyl-tRNA(Glu). tRNA(Glu) + L-Glutamate + ATP <=> L-Glutamyl-tRNA(Glu) + Diphosphate + AMP (R05578, EC 6.1.1.17). Catalysed by glutamyl-tRNA synthetase: CSW64_08780, CSW64_10745.
Step 2: L-Glutamyl-tRNA(Glu) <=> (S)-4-Amino-5-oxopentanoate. Reaction R04109. No gene is listed for this step.
Step 3: (S)-4-Amino-5-oxopentanoate <=> 5-Aminolevulinate. 5-Aminolevulinate <=> (S)-4-Amino-5-oxopentanoate (R02272, EC 5.4.3.8). Catalysed by glutamate-1-semialdehyde 2,1-aminomutase: CSW64_01125.
Step 4: 5-Aminolevulinate <=> Porphobilinogen. 2 5-Aminolevulinate <=> Porphobilinogen + 2 H2O (R00036, EC 4.2.1.24). Catalysed by porphobilinogen synthase: CSW64_10235.
Step 5: Porphobilinogen <=> Hydroxymethylbilane. 4 Porphobilinogen + H2O <=> Hydroxymethylbilane + 4 Ammonia (R00084, EC 2.5.1.61). Catalysed by hydroxymethylbilane synthase: CSW64_00575.
Step 6: Hydroxymethylbilane <=> Uroporphyrinogen III. Hydroxymethylbilane <=> Uroporphyrinogen III + H2O (R03165, EC 4.2.1.75). Catalysed by uroporphyrinogen-III synthase: CSW64_00570.
Step 7: Uroporphyrinogen III <=> Coproporphyrinogen III. Uroporphyrinogen III <=> Coproporphyrinogen III + 4 CO2 (R03197, EC 4.1.1.37). Catalysed by uroporphyrinogen decarboxylase: CSW64_00505.
Step 8: Coproporphyrinogen III <=> Protoporphyrinogen IX. Coproporphyrinogen III + Oxygen <=> Protoporphyrinogen IX + 2 CO2 + 2 H2O (R03220, EC 1.3.3.3). Catalysed by coproporphyrinogen III oxidase: CSW64_04795.
Step 9: Protoporphyrinogen IX <=> Protoporphyrin. Protoporphyrinogen IX + 3 Acceptor <=> Protoporphyrin + 3 Reduced acceptor (R12605, EC 1.3.99.-). Catalysed by protoporphyrinogen IX oxidase: CSW64_00495.
Step 10: Protoporphyrin <=> Heme. Protoporphyrin + Fe2+ <=> Heme + 2 H+ (R00310, EC 4.98.1.1). Catalysed by protoporphyrin/coproporphyrin ferrochelatase: hemH (CSW64_00500).

[Cobalamin biosynthesis, cobyrinate a,c-diamide => cobalamin (module M00122, partly present)]
Step 1: Cob(II)yrinate a,c diamide <=> Adenosyl cobyrinate a,c diamide. 2 ATP + 2 Cob(II)yrinate a,c diamide + [Reduced NADPH---hemoprotein reductase] <=> 2 Triphosphate + 2 Adenosyl cobyrinate a,c diamide + [Oxidized NADPH---hemoprotein reductase] (R12184, EC 2.5.1.17). Catalysed by cob(I)alamin adenosyltransferase: CSW64_18995; cob(I)alamin adenosyltransferase: cobO (CSW64_14780).
Step 2: Adenosyl cobyrinate a,c diamide <=> Adenosyl cobyrinate hexaamide. Adenosyl cobyrinate a,c diamide + 4 L-Glutamine + 4 ATP + 4 H2O <=> Adenosyl cobyrinate hexaamide + 4 L-Glutamate + 4 Orthophosphate + 4 ADP (R05225, EC 6.3.5.10). Catalysed by adenosylcobyric acid synthase: CSW64_14740.
Step 3: Adenosyl cobyrinate hexaamide <=> Adenosyl cobinamide. ATP + Adenosyl cobyrinate hexaamide + (R)-1-Aminopropan-2-ol <=> ADP + Orthophosphate + Adenosyl cobinamide (R07302, EC 6.3.1.10). Catalysed by cobalamin biosynthesis protein CobC: CSW64_14765; adenosylcobinamide-phosphate synthase: cobD (CSW64_14745).
Step 4: Adenosyl cobinamide <=> Adenosyl cobinamide phosphate. Adenosyl cobinamide + ATP <=> Adenosyl cobinamide phosphate + ADP (R05221, EC 2.7.1.156). Catalysed by adenosylcobinamide kinase / adenosylcobinamide-phosphate guanylyltransferase: CSW64_14775. Alternatively: Adenosyl cobinamide + GTP <=> Adenosyl cobinamide phosphate + GDP (R06558, EC 2.7.1.156). Catalysed by adenosylcobinamide kinase / adenosylcobinamide-phosphate guanylyltransferase: CSW64_14775.
Alternative to steps 3-4: Adenosyl cobyrinate hexaamide <=> Adenosyl cobinamide phosphate. Adenosyl cobyrinate hexaamide + D-1-Aminopropan-2-ol O-phosphate + ATP <=> Adenosyl cobinamide phosphate + ADP + Orthophosphate (R06529, EC 6.3.1.10). Catalysed by cobalamin biosynthesis protein CobC: CSW64_14765; adenosylcobinamide-phosphate synthase: cobD.
Step 5: Adenosyl cobinamide phosphate <=> Adenosine-GDP-cobinamide. Adenosyl cobinamide phosphate + GTP <=> Adenosine-GDP-cobinamide + Diphosphate (R05222, EC 2.7.7.62). Catalysed by adenosylcobinamide kinase / adenosylcobinamide-phosphate guanylyltransferase: CSW64_14775.
Step 6: New starting compound: Dimethylbenzimidazole <=> N1-(5-Phospho-alpha-D-ribosyl)-5,6-dimethylbenzimidazole. Nicotinate D-ribonucleotide + Dimethylbenzimidazole <=> Nicotinate + N1-(5-Phospho-alpha-D-ribosyl)-5,6-dimethylbenzimidazole + H+ (R04148, EC 2.4.2.21). Catalysed by nicotinate-nucleotide--dimethylbenzimidazole phosphoribosyltransferase: cobT (CSW64_14735).
Step 7: N1-(5-Phospho-alpha-D-ribosyl)-5,6-dimethylbenzimidazole <=> alpha-Ribazole. Reaction R04594. No gene is listed for this step.
Step 8: Adenosine-GDP-cobinamide + alpha-Ribazole <=> Cobamide coenzyme. Cobamide coenzyme + GMP <=> Adenosine-GDP-cobinamide + alpha-Ribazole (R05223, EC 2.7.8.26). Catalysed by adenosylcobinamide-GDP ribazoletransferase: cobS (CSW64_14730).

[Riboflavin biosynthesis, plants and bacteria, GTP => riboflavin/FMN/FAD (module M00125, partly present)]
Step 1: GTP <=> 2,5-Diamino-6-(5-phospho-D-ribosylamino)pyrimidin-4(3H)-one. GTP + 4 H2O <=> Formate + 2,5-Diamino-6-(5-phospho-D-ribosylamino)pyrimidin-4(3H)-one + 2 Orthophosphate (R00425, EC 3.5.4.25). Catalysed by 3,4-dihydroxy 2-butanone 4-phosphate synthase / GTP cyclohydrolase II: ribB (CSW64_10310).
Step 2: 2,5-Diamino-6-(5-phospho-D-ribosylamino)pyrimidin-4(3H)-one <=> 5-Amino-6-(5'-phosphoribosylamino)uracil. 2,5-Diamino-6-(5-phospho-D-ribosylamino)pyrimidin-4(3H)-one + H2O <=> 5-Amino-6-(5'-phosphoribosylamino)uracil + Ammonia (R03459, EC 3.5.4.26). Catalysed by diaminohydroxyphosphoribosylaminopyrimidine deaminase / 5-amino-6-(5-phosphoribosylamino)uracil reductase: CSW64_10300.
Step 3: 5-Amino-6-(5'-phosphoribosylamino)uracil <=> 5-Amino-6-(5'-phospho-D-ribitylamino)uracil. 5-Amino-6-(5'-phospho-D-ribitylamino)uracil + NADP+ <=> 5-Amino-6-(5'-phosphoribosylamino)uracil + NADPH + H+ (R03458, EC 1.1.1.193). Catalysed by diaminohydroxyphosphoribosylaminopyrimidine deaminase / 5-amino-6-(5-phosphoribosylamino)uracil reductase: CSW64_10300.
Step 4: 5-Amino-6-(5'-phospho-D-ribitylamino)uracil <=> 5-Amino-6-(1-D-ribitylamino)uracil. Reaction R07280. No gene is listed for this step.
Step 5: New starting compound: D-Ribulose 5-phosphate <=> L-3,4-Dihydroxybutan-2-one 4-phosphate. D-Ribulose 5-phosphate <=> L-3,4-Dihydroxybutan-2-one 4-phosphate + Formate (R07281, EC 4.1.99.12). Catalysed by 3,4-dihydroxy 2-butanone 4-phosphate synthase / GTP cyclohydrolase II: ribB.
Step 6: 5-Amino-6-(1-D-ribitylamino)uracil + L-3,4-Dihydroxybutan-2-one 4-phosphate <=> 6,7-Dimethyl-8-(D-ribityl)lumazine. 5-Amino-6-(1-D-ribitylamino)uracil + L-3,4-Dihydroxybutan-2-one 4-phosphate <=> 6,7-Dimethyl-8-(D-ribityl)lumazine + 2 H2O + Orthophosphate (R04457, EC 2.5.1.78). Catalysed by 6,7-dimethyl-8-ribityllumazine synthase: CSW64_10315.
Step 7: 6,7-Dimethyl-8-(D-ribityl)lumazine <=> Riboflavin. 2 6,7-Dimethyl-8-(D-ribityl)lumazine <=> Riboflavin + 5-Amino-6-(1-D-ribitylamino)uracil (R00066, EC 2.5.1.9). Catalysed by riboflavin synthase: CSW64_10305.
Step 8: Riboflavin <=> FMN. ATP + Riboflavin <=> ADP + FMN (R00549, EC 2.7.1.26). Catalysed by riboflavin kinase / FMN adenylyltransferase: CSW64_18885.
Step 9: FMN <=> FAD. ATP + FMN <=> Diphosphate + FAD (R00161, EC 2.7.7.2). Catalysed by riboflavin kinase / FMN adenylyltransferase: CSW64_18885.

[C5 isoprenoid biosynthesis, non-mevalonate pathway (module M00096, partly present)]
Step 1: D-Glyceraldehyde 3-phosphate + Pyruvate <=> 1-Deoxy-D-xylulose 5-phosphate. Pyruvate + D-Glyceraldehyde 3-phosphate <=> 1-Deoxy-D-xylulose 5-phosphate + CO2 (R05636, EC 2.2.1.7). Catalysed by 1-deoxy-D-xylulose-5-phosphate synthase: CSW64_15595.
Step 2: 1-Deoxy-D-xylulose 5-phosphate <=> 2-C-Methyl-D-erythritol 4-phosphate. 2-C-Methyl-D-erythritol 4-phosphate + NADP+ <=> 1-Deoxy-D-xylulose 5-phosphate + NADPH + H+ (R05688, EC 1.1.1.267). Catalysed by 1-deoxy-D-xylulose-5-phosphate reductoisomerase: CSW64_10675.
Step 3: 2-C-Methyl-D-erythritol 4-phosphate <=> 4-(Cytidine 5'-diphospho)-2-C-methyl-D-erythritol. 2-C-Methyl-D-erythritol 4-phosphate + CTP <=> 4-(Cytidine 5'-diphospho)-2-C-methyl-D-erythritol + Diphosphate (R05633, EC 2.7.7.60). Catalysed by 2-C-methyl-D-erythritol 4-phosphate cytidylyltransferase / 2-C-methyl-D-erythritol 2,4-cyclodiphosphate synthase: CSW64_11500.
Step 4: 4-(Cytidine 5'-diphospho)-2-C-methyl-D-erythritol <=> 2-Phospho-4-(cytidine 5'-diphospho)-2-C-methyl-D-erythritol. 4-(Cytidine 5'-diphospho)-2-C-methyl-D-erythritol + ATP <=> 2-Phospho-4-(cytidine 5'-diphospho)-2-C-methyl-D-erythritol + ADP (R05634, EC 2.7.1.148). Catalysed by 4-diphosphocytidyl-2-C-methyl-D-erythritol kinase: CSW64_14220.
Step 5: 2-Phospho-4-(cytidine 5'-diphospho)-2-C-methyl-D-erythritol <=> 2-C-Methyl-D-erythritol 2,4-cyclodiphosphate. 2-Phospho-4-(cytidine 5'-diphospho)-2-C-methyl-D-erythritol <=> 2-C-Methyl-D-erythritol 2,4-cyclodiphosphate + CMP (R05637, EC 4.6.1.12). Catalysed by 2-C-methyl-D-erythritol 4-phosphate cytidylyltransferase / 2-C-methyl-D-erythritol 2,4-cyclodiphosphate synthase: CSW64_11500.
Step 6: 2-C-Methyl-D-erythritol 2,4-cyclodiphosphate <=> 1-Hydroxy-2-methyl-2-butenyl 4-diphosphate. 2-C-Methyl-D-erythritol 2,4-cyclodiphosphate + 2 Reduced ferredoxin <=> 1-Hydroxy-2-methyl-2-butenyl 4-diphosphate + H2O + 2 Oxidized ferredoxin (R08689, EC 1.17.7.1). Catalysed by (E)-4-hydroxy-3-methylbut-2-enyl-diphosphate synthase: CSW64_03835. Alternatively: 1-Hydroxy-2-methyl-2-butenyl 4-diphosphate + H2O + Oxidized flavodoxin <=> 2-C-Methyl-D-erythritol 2,4-cyclodiphosphate + Reduced flavodoxin (R10859, EC 1.17.7.3). Catalysed by (E)-4-hydroxy-3-methylbut-2-enyl-diphosphate synthase: CSW64_03835.
Step 7: 1-Hydroxy-2-methyl-2-butenyl 4-diphosphate <=> Isopentenyl diphosphate. 1-Hydroxy-2-methyl-2-butenyl 4-diphosphate + 2 Reduced ferredoxin + 2 H+ <=> Isopentenyl diphosphate + 2 Oxidized ferredoxin + H2O (R05884, EC 1.17.7.4). Catalysed by 4-hydroxy-3-methylbut-2-en-1-yl diphosphate reductase: CSW64_02135.
Step 8: Isopentenyl diphosphate <=> Dimethylallyl diphosphate. Reaction R01123. No gene is listed for this step.

[Pimeloyl-ACP biosynthesis, BioC-BioH pathway, malonyl-ACP => pimeloyl-ACP (module M00572, partly present)]
Step 1: Malonyl-[acyl-carrier protein] <=> Malonyl-[acp] methyl ester. Reaction R09543. No gene is listed for this step.
Step 2: Malonyl-[acp] methyl ester <=> 3-Ketoglutaryl-[acp] methyl ester. Malonyl-[acp] methyl ester + Malonyl-[acyl-carrier protein] <=> 3-Ketoglutaryl-[acp] methyl ester + CO2 + Acyl-carrier protein (R10115, EC 2.3.1.179, 2.3.1.41). Catalysed by 3-oxoacyl-[acyl-carrier-protein] synthase I: CSW64_20855; 3-oxoacyl-[acyl-carrier-protein] synthase II: fabF.
Step 3: 3-Ketoglutaryl-[acp] methyl ester <=> 3-Hydroxyglutaryl-[acp] methyl ester. 3-Ketoglutaryl-[acp] methyl ester + NADPH + H+ <=> 3-Hydroxyglutaryl-[acp] methyl ester + NADP+ (R10116, EC 1.1.1.100). Catalysed by 3-oxoacyl-[acyl-carrier protein] reductase: CSW64_00150, CSW64_10905, fabG, CSW64_18625, CSW64_19795.
Step 4: 3-Hydroxyglutaryl-[acp] methyl ester <=> Enoylglutaryl-[acp] methyl ester. 3-Hydroxyglutaryl-[acp] methyl ester <=> Enoylglutaryl-[acp] methyl ester + H2O (R10117, EC 4.2.1.59). Catalysed by 3-hydroxyacyl-[acyl-carrier-protein] dehydratase: fabZ.
Step 5: Enoylglutaryl-[acp] methyl ester <=> Glutaryl-[acp] methyl ester. Enoylglutaryl-[acp] methyl ester + NADPH + H+ <=> Glutaryl-[acp] methyl ester + NADP+ (R10118, EC 1.3.1.10). Catalysed by enoyl-[acyl-carrier protein] reductase I: CSW64_20865.
Step 6: Glutaryl-[acp] methyl ester <=> 3-Ketopimeloyl-[acp] methyl ester. Glutaryl-[acp] methyl ester + Malonyl-[acyl-carrier protein] <=> 3-Ketopimeloyl-[acp] methyl ester + CO2 + Acyl-carrier protein (R10119, EC 2.3.1.179, 2.3.1.41). Catalysed by 3-oxoacyl-[acyl-carrier-protein] synthase I: CSW64_20855; 3-oxoacyl-[acyl-carrier-protein] synthase II: fabF.
Step 7: 3-Ketopimeloyl-[acp] methyl ester <=> 3-Hydroxypimeloyl-[acp] methyl ester. 3-Ketopimeloyl-[acp] methyl ester + NADPH + H+ <=> 3-Hydroxypimeloyl-[acp] methyl ester + NADP+ (R10120, EC 1.1.1.100). Catalysed by 3-oxoacyl-[acyl-carrier protein] reductase: CSW64_00150, CSW64_10905, fabG, CSW64_18625, CSW64_19795.
Step 8: 3-Hydroxypimeloyl-[acp] methyl ester <=> Enoylpimeloyl-[acp] methyl ester. 3-Hydroxypimeloyl-[acp] methyl ester <=> Enoylpimeloyl-[acp] methyl ester + H2O (R10121, EC 4.2.1.59). Catalysed by 3-hydroxyacyl-[acyl-carrier-protein] dehydratase: fabZ.
Step 9: Enoylpimeloyl-[acp] methyl ester <=> Pimeloyl-[acyl-carrier protein] methyl ester. Enoylpimeloyl-[acp] methyl ester + NADPH + H+ <=> Pimeloyl-[acyl-carrier protein] methyl ester + NADP+ (R10122, EC 1.3.1.10). Catalysed by enoyl-[acyl-carrier protein] reductase I: CSW64_20865.
Step 10: Pimeloyl-[acyl-carrier protein] methyl ester <=> Pimeloyl-[acyl-carrier protein]. Reaction R09725. No gene is listed for this step.

[Ubiquinone biosynthesis, prokaryotes, chorismate (+ polyprenyl-PP) => ubiquinol (module M00117, partly present)]
Step 1: Chorismate <=> 4-Hydroxybenzoate. Reaction R01302. No gene is listed for this step.
Step 2: 4-Hydroxybenzoate + all-trans-Polyprenyl diphosphate <=> 4-Hydroxy-3-polyprenylbenzoate. all-trans-Polyprenyl diphosphate + 4-Hydroxybenzoate <=> 4-Hydroxy-3-polyprenylbenzoate + Diphosphate (R05000, EC 2.5.1.39). Catalysed by 4-hydroxybenzoate polyprenyltransferase: CSW64_18370.
Step 3: 4-Hydroxy-3-polyprenylbenzoate <=> 2-Polyprenylphenol. 2-Polyprenylphenol + CO2 <=> 4-Hydroxy-3-polyprenylbenzoate (R04985, EC 4.1.1.98). Catalysed by 4-hydroxy-3-polyprenylbenzoate decarboxylase: CSW64_04065; flavin prenyltransferase: CSW64_03015.
Step 4: 2-Polyprenylphenol <=> 2-Polyprenyl-6-hydroxyphenol. Reaction R08768. No gene is listed for this step.
Step 5: 2-Polyprenyl-6-hydroxyphenol <=> 2-Polyprenyl-6-methoxyphenol. 2-Polyprenyl-6-hydroxyphenol + S-Adenosyl-L-methionine <=> 2-Polyprenyl-6-methoxyphenol + S-Adenosyl-L-homocysteine (R08769, EC 2.1.1.222). Catalysed by 2-polyprenyl-6-hydroxyphenyl methylase / 3-demethylubiquinone-9 3-methyltransferase: CSW64_03855.
Step 6: 2-Polyprenyl-6-methoxyphenol <=> 2-Methoxy-6-all-trans-polyprenyl-1,4-benzoquinol. 2-Polyprenyl-6-methoxyphenol + Oxygen <=> 2-Methoxy-6-all-trans-polyprenyl-1,4-benzoquinol + H2O (R12658, EC 1.14.13.-). Catalysed by 2-octaprenyl-6-methoxyphenol hydroxylase: CSW64_20895.
Step 7: 2-Methoxy-6-all-trans-polyprenyl-1,4-benzoquinol <=> 5-Methoxy-2-methyl-3-(all-trans-polyprenyl)benzene-1,4-diol. S-Adenosyl-L-methionine + 2-Methoxy-6-all-trans-polyprenyl-1,4-benzoquinol <=> S-Adenosyl-L-homocysteine + 5-Methoxy-2-methyl-3-(all-trans-polyprenyl)benzene-1,4-diol (R09737, EC 2.1.1.201). Catalysed by demethylmenaquinone methyltransferase / 2-methoxy-6-polyprenyl-1,4-benzoquinol methylase: CSW64_00980.
Step 8: 5-Methoxy-2-methyl-3-(all-trans-polyprenyl)benzene-1,4-diol <=> 3-Demethylubiquinol. 5-Methoxy-2-methyl-3-(all-trans-polyprenyl)benzene-1,4-diol + Reduced acceptor + Oxygen <=> 3-Demethylubiquinol + Acceptor + H2O (R12067, EC 1.14.99.60). Catalysed by 3-demethoxyubiquinol 3-hydroxylase: CSW64_07275.
Step 9: 3-Demethylubiquinol <=> Ubiquinol. S-Adenosyl-L-methionine + 3-Demethylubiquinol <=> S-Adenosyl-L-homocysteine + Ubiquinol (R12657, EC 2.1.1.64). Catalysed by 2-polyprenyl-6-hydroxyphenyl methylase / 3-demethylubiquinone-9 3-methyltransferase: CSW64_03855.

[Siroheme biosynthesis, glutamyl-tRNA => siroheme (module M00846, partly present)]
Step 1: L-Glutamyl-tRNA(Glu) <=> (S)-4-Amino-5-oxopentanoate. Reaction R04109. No gene is listed for this step.
Step 2: (S)-4-Amino-5-oxopentanoate <=> 5-Aminolevulinate. Reaction R02272 (CSW64_01125), as in step 3 of module M00121.
Step 3: 5-Aminolevulinate <=> Porphobilinogen. Reaction R00036 (CSW64_10235), as in step 4 of module M00121.
Step 4: Porphobilinogen <=> Hydroxymethylbilane. Reaction R00084 (CSW64_00575), as in step 5 of module M00121.
Step 5: Hydroxymethylbilane <=> Uroporphyrinogen III. Reaction R03165 (CSW64_00570), as in step 6 of module M00121.
Step 6: Uroporphyrinogen III <=> Precorrin 2. 2 S-Adenosyl-L-methionine + Uroporphyrinogen III <=> 2 S-Adenosyl-L-homocysteine + Precorrin 2 (R03194, EC 2.1.1.107). Catalysed by uroporphyrin-III C-methyltransferase / precorrin-2 dehydrogenase / sirohydrochlorin ferrochelatase: CSW64_01060; uroporphyrin-III C-methyltransferase: cobA (CSW64_08055).
Step 7: Precorrin 2 <=> Sirohydrochlorin. Precorrin 2 + NAD+ <=> Sirohydrochlorin + NADH + H+ (R03947, EC 1.3.1.76). Catalysed by uroporphyrin-III C-methyltransferase / precorrin-2 dehydrogenase / sirohydrochlorin ferrochelatase: CSW64_01060.
Step 8: Sirohydrochlorin <=> Siroheme. Siroheme + 2 H+ <=> Fe2+ + Sirohydrochlorin (R02864, EC 4.99.1.4). Catalysed by uroporphyrin-III C-methyltransferase / precorrin-2 dehydrogenase / sirohydrochlorin ferrochelatase: CSW64_01060.

[Shikimate pathway, phosphoenolpyruvate + erythrose-4P => chorismate (module M00022, partly present)]
Step 1: Phosphoenolpyruvate + D-Erythrose 4-phosphate <=> 2-Dehydro-3-deoxy-D-arabino-heptonate 7-phosphate. Phosphoenolpyruvate + D-Erythrose 4-phosphate + H2O <=> 2-Dehydro-3-deoxy-D-arabino-heptonate 7-phosphate + Orthophosphate (R01826, EC 2.5.1.54). Catalysed by 3-deoxy-7-phosphoheptulonate synthase: CSW64_08425.
Step 2: 2-Dehydro-3-deoxy-D-arabino-heptonate 7-phosphate <=> 3-Dehydroquinate. 2-Dehydro-3-deoxy-D-arabino-heptonate 7-phosphate <=> 3-Dehydroquinate + Orthophosphate (R03083, EC 4.2.3.4). Catalysed by 3-dehydroquinate synthase: CSW64_04935.
Step 3: 3-Dehydroquinate <=> 3-Dehydroshikimate. 3-Dehydroquinate <=> 3-Dehydroshikimate + H2O (R03084, EC 4.2.1.10). Catalysed by 3-dehydroquinate dehydratase II: aroQ (CSW64_12640).
Step 4: 3-Dehydroshikimate <=> Shikimate. Shikimate + NADP+ <=> 3-Dehydroshikimate + NADPH + H+ (R02413, EC 1.1.1.25). Catalysed by shikimate dehydrogenase: aroE (CSW64_20715).
Step 5: Shikimate <=> Shikimate 3-phosphate. ATP + Shikimate <=> ADP + Shikimate 3-phosphate (R02412, EC 2.7.1.71). Catalysed by shikimate kinase: CSW64_04940.
Step 6: Shikimate 3-phosphate <=> 5-O-(1-Carboxyvinyl)-3-phosphoshikimate. Phosphoenolpyruvate + Shikimate 3-phosphate <=> Orthophosphate + 5-O-(1-Carboxyvinyl)-3-phosphoshikimate (R03460, EC 2.5.1.19). Catalysed by 3-phosphoshikimate 1-carboxyvinyltransferase: aroA (CSW64_21485).
Step 7: 5-O-(1-Carboxyvinyl)-3-phosphoshikimate <=> Chorismate. Reaction R01714. No gene is listed for this step.

[Formaldehyde assimilation, serine pathway (module M00346, partly present)]
Step 1: Glycine <=> L-Serine. 5,10-Methylenetetrahydrofolate + Glycine + H2O <=> Tetrahydrofolate + L-Serine (R00945, EC 2.1.2.1). Catalysed by glycine hydroxymethyltransferase: glyA (CSW64_10290).
Step 2: L-Serine <=> Hydroxypyruvate. Reaction R00588. No gene is listed for this step.
Step 3: Hydroxypyruvate <=> D-Glycerate. D-Glycerate + NAD+ <=> Hydroxypyruvate + NADH + H+ (R01388, EC 1.1.1.26). Catalysed by glyoxylate reductase: CSW64_20840.
Step 4: D-Glycerate <=> 2-Phospho-D-glycerate. Reaction R08572. No gene is listed for this step.
Step 5: 2-Phospho-D-glycerate <=> Phosphoenolpyruvate. Reaction R00658 (CSW64_11595, CSW64_17985), as in step 2 of module M00003.
Step 6: Phosphoenolpyruvate <=> Oxaloacetate. Orthophosphate + Oxaloacetate <=> H2O + Phosphoenolpyruvate + CO2 (R00345, EC 4.1.1.31). Catalysed by phosphoenolpyruvate carboxylase: CSW64_15690.
Step 7: Oxaloacetate <=> (S)-Malate. Reaction R00342 (mdh), as in step 10 of module M00009.
Step 8: (S)-Malate <=> L-Malyl-CoA. Reaction R01256. No gene is listed for this step.
Step 9: L-Malyl-CoA <=> Glyoxylate. Reaction R00473 (CSW64_04970), as in step 5 of module M00012.
Step 10: Glyoxylate <=> Glycine. Reaction R00588. No gene is listed for this step.

[De novo pyrimidine biosynthesis, glutamine (+ PRPP) => UMP (module M00051, partly present)]
Step 1: L-Glutamine <=> Carbamoyl phosphate. 2 ATP + L-Glutamine + HCO3- + H2O <=> 2 ADP + Orthophosphate + L-Glutamate + Carbamoyl phosphate (R00575, EC 6.3.5.5). Catalysed by carbamoyl-phosphate synthase large subunit: CSW64_03650; carbamoyl-phosphate synthase small subunit: CSW64_03665.
Step 2: Carbamoyl phosphate <=> N-Carbamoyl-L-aspartate. Carbamoyl phosphate + L-Aspartate <=> Orthophosphate + N-Carbamoyl-L-aspartate (R01397, EC 2.1.3.2). Catalysed by aspartate carbamoyltransferase catalytic subunit: pyrB (CSW64_09750).
Step 3: N-Carbamoyl-L-aspartate <=> (S)-Dihydroorotate. (S)-Dihydroorotate + H2O <=> N-Carbamoyl-L-aspartate (R01993, EC 3.5.2.3). Catalysed by dihydroorotase: CSW64_04645, CSW64_09745.
Step 4: (S)-Dihydroorotate <=> Orotate. (S)-Dihydroorotate + Quinone <=> Orotate + Hydroquinone (R01868, EC 1.3.5.2). Catalysed by dihydroorotate dehydrogenase: CSW64_04415.
Step 5: Orotate + 5-Phospho-alpha-D-ribose 1-diphosphate <=> Orotidine 5'-phosphate. Orotidine 5'-phosphate + Diphosphate <=> Orotate + 5-Phospho-alpha-D-ribose 1-diphosphate (R01870, EC 2.4.2.10). Catalysed by orotate phosphoribosyltransferase: pyrE (CSW64_10110).
Step 6: Orotidine 5'-phosphate <=> UMP. Orotidine 5'-phosphate <=> UMP + CO2 (R00965, EC 4.1.1.23). Catalysed by orotidine-5'-phosphate decarboxylase: CSW64_20995.

[Leucine degradation, leucine => acetoacetate + acetyl-CoA (module M00036, partly present)]
Step 1: L-Leucine <=> 4-Methyl-2-oxopentanoate. L-Leucine + 2-Oxoglutarate <=> 4-Methyl-2-oxopentanoate + L-Glutamate (R01090, EC 2.6.1.42). Catalysed by branched-chain amino acid aminotransferase: CSW64_00235, CSW64_00535, CSW64_17665.
Step 2: 4-Methyl-2-oxopentanoate + Enzyme N6-(lipoyl)lysine => [Dihydrolipoyllysine-residue (2-methylpropanoyl)transferase] S-(3-methylbutanoyl)dihydrolipoyllysine. Reaction R07601 then R07602. No gene is listed for this step.
Step 3: [Dihydrolipoyllysine-residue (2-methylpropanoyl)transferase] S-(3-methylbutanoyl)dihydrolipoyllysine <=> 3-Methylbutanoyl-CoA + Enzyme N6-(dihydrolipoyl)lysine. Reaction R04097. No gene is listed for this step.
Step 4: Enzyme N6-(dihydrolipoyl)lysine <=> Enzyme N6-(lipoyl)lysine. Reaction R07618 (lpdA, CSW64_20010), as in step 6 of module M00009.
